AGORA2 Lactobacillus plantarum UCMA 3037: Cholesterol metabolism
Organism: Lactobacillus plantarum UCMA 3037
4 reactions and 7 genes.
Reactions are grouped by the subsystem they have in other AGORA2 strains.

- Dimethylallyl diphosphate + Isopentenyl diphosphate => Geranyl diphosphate + Diphosphate in the cytoplasm. Dimethylallyltranstransferase (EC 2.5.1.1), encoded by unknown gene and H073_RS02685 and unknown genes.
- Geranyl diphosphate + Isopentenyl diphosphate => Farnesyl diphosphate + Diphosphate in the cytoplasm. Geranyltranstransferase (EC 2.5.1.10), encoded by (unknown gene and H073_RS02685 and unknown genes or H073_RS02685.
- Farnesyl diphosphate + Isopentenyl diphosphate => 2-trans,6-trans,10-trans-geranylgeranyl diphosphate(3-) + Diphosphate in the cytoplasm. Farnesyltranstransferase (EC 2.5.1.29), encoded by H073_RS12085 or H073_RS05820 or H073_RS05825 or H073_RS05470 or WP_003645484.1.
- Farnesyl diphosphate + Isopentenyl diphosphate => Diphosphate + trans,trans,cis-Geranylgeranyl diphosphate in the cytoplasm. Farnesyltranstransferase (Trans, Trans, Cis-Geranylgeranyl Diphosphate-Generating) (EC 2.5.1.-), encoded by H073_RS09580.